A KEGG organism pathway
Organism: Thermosynechococcus sp. TA-1 (Prokaryotes > Bacteria > Cyanobacteriota > Thermosynechococcus)
The steps and any description are KEGG's general ones. This genome's genes are matched to them by orthology.
Only part of this genome's gene assignments is listed here.

[Genes]
- JW907_02980: long-chain fatty acid--CoA ligase [K01897; EC 6.2.1.3]

This pathway is Peroxisome - Thermosynechococcus sp. TA-1.
KEGG pathway they04146
Class: Cellular Processes > Transport and catabolism
